A KEGG organism pathway
Organism: Bacillus thuringiensis HD-789 (Prokaryotes > Bacteria > Bacilli > Bacillus)
Genes are placed on KEGG's reference pathway by orthology. The organism may not use every step.

Genes:
* fliE (BTF1_05935): flagellar hook-basal body protein FliE [K02408]
* fliF (BTF1_05940): flagellar MS-ring protein [K02409]
* fliG (BTF1_05945): flagellar motor switch protein G [K02410]
* fliH (BTF1_05950): flagellar assembly protein H [K02411]
* fliI (BTF1_05955): flagellum-specific ATP synthase [K02412; EC 7.4.2.8]
* fliM (BTF1_06035): flagellar motor switch protein FliM [K02416]
* BTF1_06030: flagellar motor switch protein [K02417]
* BTF1_06040: flagellar motor switch protein [K02417]
* BTF1_05860: flagellar motor switch protein [K02417]
* fliP (BTF1_06050): flagellar biosynthesis protein FliP [K02419]
* fliQ (BTF1_06055): flagellar biosynthesis protein FliQ [K02420]
* fliR (BTF1_06060): flagellar biosynthesis protein FliR [K02421]
* flhA (BTF1_06070): flagellar biosynthesis protein FlhA [K02400]
* flhB (BTF1_06065): flagellar biosynthesis protein FlhB [K02401]
* flgB (BTF1_05925): flagellar basal body rod protein FlgB [K02387]
* flgC (BTF1_05930): flagellar basal body rod protein FlgC [K02388]
* flgD (BTF1_05970): flagellar basal body rod modification protein [K02389]
* flgE (BTF1_05975): flagellar hook protein FlgE [K02390]
* flgG (BTF1_06080): flagellar basal body rod protein FlgG [K02392]
* flgK (BTF1_05900): flagellar hook-associated protein FlgK [K02396]
* flgL (BTF1_05905): flagellar hook-associated protein FlgL [K02397]
* BTF1_06020: flagellin [K02406]
* fliD (BTF1_05910): flagellar capping protein [K02407]
* BTF1_05915: flagellar protein FliS [K02422]
* BTF1_21110: flagellar motor protein MotA [K02556]
* BTF1_05840: flagellar motor protein MotP [K02556]
* motB (BTF1_21105): flagellar motor protein MotB [K02557]
* BTF1_05845: flagellar motor protein MotS [K02557]
* BTF1_01910: amino acid ABC transporter amino acid-binding protein [K02424]
* BTF1_20070: RNA polymerase sigma factor RpoD [K03086]
* BTF1_24095: RNA polymerase factor sigma-54 [K03092]

Name of this pathway: Flagellar assembly - Bacillus thuringiensis HD-789
KEGG pathway btn02040
Class: Cellular Processes > Cell motility
